adeninyl adenosylcobamide biosynthesis from adenosylcobinamide-GDP in an organism or community that the file does not name
Subsystem of output (mishakula-group/BioEMMA_article), a genome-scale metabolic model of an organism or community that the file does not name. It holds 6 reactions and 3 genes.

- Nicotinate ribonucleotide + Dimethylbenzimidazole <-> H+ + Niacin + alpha-Ribazole 5'-phosphate in the cytosol. Nicotinate-nucleotide:dimethylbenzimidazole phospho-D-ribosyltransferase (EC 2.4.2.21), encoded by GJPNBCKF_00003. KEGG R04148; MetaNetX MNXR101979.
- H2O + alpha-Ribazole 5'-phosphate -> Phosphate + alpha-Ribazole in the cytosol. alpha-ribazole 5-phosphate phosphatase (EC 3.1.3.73), encoded by GJPNBCKF_03186. KEGG R04594; MetaNetX MNXR104116.
- alpha-Ribazole + Adenosylcobinamide-GDP <-> H+ + GMP + Calomide in the cytosol. Adenosylcobalamin 5'-phosphate synthase (EC 2.7.8.26), encoded by GJPNBCKF_00002. KEGG R05223; MetaNetX MNXR95469.
- Nicotinate ribonucleotide + 5-hydroxybenzimidazole -> H+ + Niacin + N1-(5-Phospho-alpha-D-ribosyl)-5-hydroxybenzimidazole in the cytosol. Nicotinate-nucleotide 5-hydroxybenzimidazole phosphoribosyltransferase (EC 2.4.2.21), encoded by GJPNBCKF_00003.
- Adenosylcobinamide-GDP + N1-(5-Phospho-alpha-D-ribosyl)-5-hydroxybenzimidazole -> H+ + GMP + Coalpha-[alpha-(5-hydroxybenzimidazolyl)]-Cobeta-adenosylcobamide 5'-phosphate in the cytosol. adenosylcobinamide-GDP ribazoletransferase (EC 2.7.8.26), encoded by GJPNBCKF_00002.
- H2O + Coalpha-[alpha-(5-hydroxybenzimidazolyl)]-Cobeta-adenosylcobamide 5'-phosphate -> Phosphate + Coalpha-[alpha-(5-hydroxybenzimidazolyl)]-Cobeta-adenosylcobamide in the cytosol. adenosylcobalamin/?-ribazole phosphatase (EC 3.1.3.73), encoded by GJPNBCKF_03186.

Genes: GJPNBCKF_00003, GJPNBCKF_03186, GJPNBCKF_00002